Burkholderia.gladioli_18_model (LanCong07/maize): Methionine Metabolism
Organism: Burkholderia gladioli
3 reactions and 1 gene.
The model file names no subsystems; reactions are grouped by the subsystem or pathway that their identifiers have in BiGG, VMH, KEGG or MetaCyc, so a group may be only a fragment of its pathway.

1. Cytosine 5 methyltransferase, EC 2.1.1.37
   S-Adenosyl-L-methionine + Cytosine <=> 5-Methylcytosine + S-Adenosyl-L-homocysteine + H+  (cytosol)

2. Adenosylhomocysteinase, EC 3.3.1.1
   S-Adenosyl-L-homocysteine + H2O <=> Adenosine + L-Homocysteine  (cytosol)
   Genes: bin1_SPAdes_re_assembly_contigs_fa_86

3. MS_1
   L-Homocysteine + 5 Methyltetrahydropteroyltri L glutamate C25H36N8O12 <=> Tetrahydropteroyltri L glutamate C24H34N8O12 + L-Methionine  (cytosol)